Methylglyoxal Metabolism in an organism or community that the file does not name
Subsystem of jmc_SalMet (jeremymchacon/comets_protocols), a genome-scale metabolic model of an organism or community that the file does not name. It holds 3 reactions.
The model file names no subsystems; reactions are grouped by the subsystem or pathway that their identifiers have in BiGG, VMH, KEGG or MetaCyc, so a group may be only a fragment of its pathway.

1. Methylglyoxal synthase (MGSA), EC 4.2.3.3
   Dihydroxyacetone phosphate => Methylglyoxal + Phosphate  (cytosol)

2. Lactoylglutathione lyase (LGTHL), EC 4.4.1.5
   Reduced glutathione + Methylglyoxal => (R)-S-Lactoylglutathione  (cytosol)

3. Hydroxyacylglutathione hydrolase (GLYOX), EC 3.1.2.6
   (R)-S-Lactoylglutathione + H2O => lac-D + Reduced glutathione + H+  (cytosol)